pairedModel_6B07_Kbase.sbml_C1R06_Kbase (ashi198/FBA_analysis): Reactions with no subsystem (part 2 of 14)
Organism: an organism or community that the file does not name
1988 reactions.

151. L Histidinol NAD plus oxidoreductase (6B07_Kbase.sbml_R_rxn02159_c0)
   NAD + L Histidinol <=> H plus + NADH + L Histidinal  (cytosol_0)
   Note: PROTEIN_ASSOCIATION:6B07.fsa_assembly.RAST.CDS.796

152. L Kynurenine NADPH oxygen oxidoreductase 3 hydroxylating (6B07_Kbase.sbml_R_rxn01438_c0)
   H plus + NADPH + O2 + L Kynurenine => NADP + H2O + 3 Hydroxy L kynurenine  (cytosol_0)
   Note: PROTEIN_ASSOCIATION:6B07.fsa_assembly.RAST.CDS.3707

153. 3 Hydroxy L kynurenine hydrolase (6B07_Kbase.sbml_R_rxn01930_c0)
   H2O + 3 Hydroxy L kynurenine => H plus + L Alanine + 3 Hydroxyanthranilate  (cytosol_0)
   Note: PROTEIN_ASSOCIATION:6B07.fsa_assembly.RAST.CDS.3691

154. RXN0 6977c (6B07_Kbase.sbml_R_rxn12641_c0)
   H2O + L alanylglycine <=> Glycine + L Alanine  (cytosol_0)
   Note: PROTEIN_ASSOCIATION:((6B07.fsa_assembly.RAST.CDS.475 or 6B07.fsa_assembly.RAST.CDS.3671) or 6B07.fsa_assembly.RAST.CDS.254 or 6B07.fsa_assembly.RAST.CDS.1857)

155. RXN0 6987c (6B07_Kbase.sbml_R_rxn12637_c0)
   H2O + gly asp L <=> Glycine + L Aspartate  (cytosol_0)
   Note: PROTEIN_ASSOCIATION:((6B07.fsa_assembly.RAST.CDS.475 or 6B07.fsa_assembly.RAST.CDS.3671) or 6B07.fsa_assembly.RAST.CDS.254 or 6B07.fsa_assembly.RAST.CDS.1857)

156. Gly Phe aminopeptidase (6B07_Kbase.sbml_R_rxn12846_c0)
   H2O + Gly Phe <=> Glycine + L Phenylalanine  (cytosol_0)
   Note: PROTEIN_ASSOCIATION:((6B07.fsa_assembly.RAST.CDS.475 or 6B07.fsa_assembly.RAST.CDS.3671) or 6B07.fsa_assembly.RAST.CDS.254 or 6B07.fsa_assembly.RAST.CDS.1857)

157. 5 10 Methylenetetrahydrofolate glycine hydroxymethyltransferase (6B07_Kbase.sbml_R_rxn00692_c0)
   H2O + Glycine + 5 10 Methylenetetrahydrofolate <=> L Serine + Tetrahydrofolate  (cytosol_0)
   Note: PROTEIN_ASSOCIATION:6B07.fsa_assembly.RAST.CDS.1158

158. acetyl CoA L serine O acetyltransferase (6B07_Kbase.sbml_R_rxn00423_c0)
   Acetyl CoA + L Serine => CoA + O Acetyl L serine  (cytosol_0)
   Note: PROTEIN_ASSOCIATION:6B07.fsa_assembly.RAST.CDS.840

159. O3 acetyl L serine thiosulfate 2 amino 2 carboxyethyltransferase reducing L cysteine forming (6B07_Kbase.sbml_R_rxn05733_c0)
   O Acetyl L serine + H2S2O3 + trdrd => H plus + L Cysteine + Acetate + Sulfite + trdox  (cytosol_0)
   Note: PROTEIN_ASSOCIATION:6B07.fsa_assembly.RAST.CDS.839

160. Acetate CoA ligase AMP forming (6B07_Kbase.sbml_R_rxn00175_c0)
   CoA + ATP + Acetate => PPi + H plus + Acetyl CoA + AMP  (cytosol_0)
   Note: PROTEIN_ASSOCIATION:6B07.fsa_assembly.RAST.CDS.255

161. acetyl CoA phosphate acetyltransferase (6B07_Kbase.sbml_R_rxn00173_c0)
   Acetyl CoA + Phosphate => CoA + Acetylphosphate  (cytosol_0)
   Note: PROTEIN_ASSOCIATION:6B07.fsa_assembly.RAST.CDS.1550

162. ATP acetate phosphotransferase (6B07_Kbase.sbml_R_rxn00225_c0)
   ADP + Acetylphosphate => ATP + Acetate  (cytosol_0)
   Note: PROTEIN_ASSOCIATION:6B07.fsa_assembly.RAST.CDS.1551

163. 3 hydroxy 3 4 methylpent 3 en 1 ylglutaryl CoA acetate lyase 7 methyl 3 oxooct 6 enoyl CoA forming (6B07_Kbase.sbml_R_rxn07879_c0)
   3 Hydroxy 3 4 methylpent 3 en 1 ylglutaryl CoA <=> Acetate + 7 Methyl 3 oxo 6 octenoyl CoA  (cytosol_0)
   Note: PROTEIN_ASSOCIATION:6B07.fsa_assembly.RAST.CDS.1863

164. N2 Acetyl L ornithine amidohydrolase (6B07_Kbase.sbml_R_rxn00469_c0)
   H2O + N Acetylornithine <=> Acetate + Ornithine  (cytosol_0)
   Note: PROTEIN_ASSOCIATION:(6B07.fsa_assembly.RAST.CDS.2470 or 6B07.fsa_assembly.RAST.CDS.3751)

165. UDP 3 O 3R 3 hydroxymyristoyl N acetylglucosamine amidohydrolase (6B07_Kbase.sbml_R_rxn03146_c0)
   H2O + UDP 3 O beta hydroxymyristoyl N acetylglucosamine <=> Acetate + UDP 3 O beta hydroxymyristoyl D glucosamine  (cytosol_0)
   Note: PROTEIN_ASSOCIATION:6B07.fsa_assembly.RAST.CDS.786

166. N acetyl L citrulline amidohydrolase (6B07_Kbase.sbml_R_rxn15972_c0)
   H2O + N Acetyl L citrulline <=> Acetate + Citrulline  (cytosol_0)
   Note: PROTEIN_ASSOCIATION:(6B07.fsa_assembly.RAST.CDS.2470 or 6B07.fsa_assembly.RAST.CDS.3751)

167. L Citrulline L aspartate ligase AMP forming (6B07_Kbase.sbml_R_rxn01434_c0)
   ATP + L Aspartate + Citrulline => PPi + 2 H plus + AMP + L Argininosuccinate  (cytosol_0)
   Note: PROTEIN_ASSOCIATION:6B07.fsa_assembly.RAST.CDS.3447

168. formamidopyrimidine nucleoside triphosphate amidohydrolase (6B07_Kbase.sbml_R_rxn03419_c0)
   H2O + Formamidopyrimidine nucleoside triphosphate <=> H plus + Formate + 2 5 Diaminopyrimidine nucleoside triphosphate  (cytosol_0)
   Note: PROTEIN_ASSOCIATION:(6B07.fsa_assembly.RAST.CDS.2054 or 6B07.fsa_assembly.RAST.CDS.742 or 6B07.fsa_assembly.RAST.CDS.1010)

169. Formate NAD plus oxidoreductase (6B07_Kbase.sbml_R_rxn00371_c0)
   NAD + Formate => NADH + CO2  (cytosol_0)
   Note: PROTEIN_ASSOCIATION:6B07.fsa_assembly.RAST.CDS.2513

170. 4 amino 2 methyl 5 phosphomethylpyrimidine synthetase (6B07_Kbase.sbml_R_rxn08131_c0)
   NAD + H2O + AIR <=> 4 H plus + NADH + 2 Formate + 4 Amino 5 phosphomethyl 2 methylpyrimidine  (cytosol_0)
   Note: PROTEIN_ASSOCIATION:6B07.fsa_assembly.RAST.CDS.1034

171. thiC gene name (6B07_Kbase.sbml_R_rxn20643_c0)
   S Adenosyl L methionine + AIR <=> H plus + Formate + L Methionine + 5 Deoxyadenosine + 4 Amino 5 phosphomethyl 2 methylpyrimidine + CO  (cytosol_0)
   Note: PROTEIN_ASSOCIATION:6B07.fsa_assembly.RAST.CDS.1034

172. 5 Methyltetrahydropteroyltri L glutamate L homocysteine S methyltransferase (6B07_Kbase.sbml_R_rxn03052_c0)
   Homocysteine + 5 Methyltetrahydropteroyltri L glutamate <=> Tetrahydropteroyltri L glutamate + L Methionine  (cytosol_0)
   Note: PROTEIN_ASSOCIATION:6B07.fsa_assembly.RAST.CDS.640

173. ATP L methionine S adenosyltransferase (6B07_Kbase.sbml_R_rxn00126_c0)
   ATP + H2O + L Methionine => PPi + H plus + Phosphate + S Adenosyl L methionine  (cytosol_0)
   Note: PROTEIN_ASSOCIATION:6B07.fsa_assembly.RAST.CDS.55

174. Methyltransferase (6B07_Kbase.sbml_R_rxn11944_c0)
   S Adenosyl L methionine + Tetrahydropteroyltri L glutamate => H plus + S Adenosyl homocysteine + 5 Methyltetrahydropteroyltri L glutamate  (cytosol_0)
   Note: PROTEIN_ASSOCIATION:6B07.fsa_assembly.RAST.CDS.640

175. 8 methyl trans dec 2 enoyl ACP NAD plus oxidoreductase A specific (6B07_Kbase.sbml_R_rxn05435_c0)
   H plus + NADH + 8 methyl trans dec 2 enoyl ACP => NAD + 8 methyl decanoyl ACP  (cytosol_0)
   Note: PROTEIN_ASSOCIATION:6B07.fsa_assembly.RAST.CDS.1179

176. 14 methyl trans pentadec 2 enoyl ACP NAD plus oxidoreductase A specific (6B07_Kbase.sbml_R_rxn05450_c0)
   H plus + NADH + 14 methyl trans pentadec 2 enoyl ACP => NAD + 14 methyl pentadecanoyl ACP  (cytosol_0)
   Note: PROTEIN_ASSOCIATION:6B07.fsa_assembly.RAST.CDS.1179

177. 13 methyl trans tetra dec 2 enoyl ACP NAD plus oxidoreductase A specific (6B07_Kbase.sbml_R_rxn05443_c0)
   H plus + NADH + 13 methyl trans tetra dec 2 enoyl ACP => NAD + 13 methyl tetra decanoyl ACP  (cytosol_0)
   Note: PROTEIN_ASSOCIATION:6B07.fsa_assembly.RAST.CDS.1179

178. 2 5 Dihydro 5 oxofuran 2 acetate lyase decyclizing (6B07_Kbase.sbml_R_rxn02782_c0)
   Muconolactone <=> H plus + cis cis Muconate  (cytosol_0)
   Note: PROTEIN_ASSOCIATION:6B07.fsa_assembly.RAST.CDS.1433

179. S dihydroorotate amidohydrolase (6B07_Kbase.sbml_R_rxn01465_c0)
   H2O + S Dihydroorotate <=> H plus + N Carbamoyl L aspartate  (cytosol_0)
   Note: PROTEIN_ASSOCIATION:(6B07.fsa_assembly.RAST.CDS.3359 or 6B07.fsa_assembly.RAST.CDS.456)

180. L Homoserine NAD plus oxidoreductase (6B07_Kbase.sbml_R_rxn01301_c0)
   NAD + L Homoserine <=> H plus + NADH + L Aspartate4 semialdehyde  (cytosol_0)
   Note: PROTEIN_ASSOCIATION:(6B07.fsa_assembly.RAST.CDS.62 or 6B07.fsa_assembly.RAST.CDS.1670)

181. L Aspartate 4 semialdehyde NADP plus oxidoreductase phosphorylating (6B07_Kbase.sbml_R_rxn01643_c0)
   H plus + NADPH + 4 Phospho L aspartate => NADP + Phosphate + L Aspartate4 semialdehyde  (cytosol_0)
   Note: PROTEIN_ASSOCIATION:6B07.fsa_assembly.RAST.CDS.3094

182. L homoserine NADP plus oxidoreductase (6B07_Kbase.sbml_R_rxn01302_c0)
   NADP + L Homoserine <=> H plus + NADPH + L Aspartate4 semialdehyde  (cytosol_0)
   Note: PROTEIN_ASSOCIATION:(6B07.fsa_assembly.RAST.CDS.1670 or 6B07.fsa_assembly.RAST.CDS.62)

183. ITP cytidine 5 phosphotransferase (6B07_Kbase.sbml_R_rxn00707_c0)
   Cytidine + ITP <=> H plus + CMP + IDP  (cytosol_0)
   Note: PROTEIN_ASSOCIATION:6B07.fsa_assembly.RAST.CDS.252

184. beta D Glucose NAD plus 1 oxoreductase (6B07_Kbase.sbml_R_rxn01108_c0)
   NAD + beta D Glucose <=> H plus + NADH + Gluconolactone  (cytosol_0)
   Note: PROTEIN_ASSOCIATION:6B07.fsa_assembly.RAST.CDS.2020

185. myo Inositol NAD plus 2 oxidoreductase (6B07_Kbase.sbml_R_rxn00879_c0)
   NAD + L Inositol <=> H plus + NADH + 2 Inosose  (cytosol_0)
   Note: PROTEIN_ASSOCIATION:((6B07.fsa_assembly.RAST.CDS.1527 or 6B07.fsa_assembly.RAST.CDS.1584 or 6B07.fsa_assembly.RAST.CDS.2506) or (6B07.fsa_assembly.RAST.CDS.2506 or 6B07.fsa_assembly.RAST.CDS.1584 or 6B07.fsa_assembly.RAST.CDS.1527))

186. Phospholipase A1 phosphatidate n C18 0 periplasm (6B07_Kbase.sbml_R_rxn09128_c0)
   H2O + 1 2 dioctadecanoyl sn glycerol 3 phosphate <=> H plus + ocdca + 2 octadecanoyl sn glycerol 3 phosphate  (cytosol_0)
   Note: PROTEIN_ASSOCIATION:6B07.fsa_assembly.RAST.CDS.2126

187. 10 methyl trans undec 2 enoyl ACP NAD plus oxidoreductase A specific (6B07_Kbase.sbml_R_rxn05448_c0)
   H plus + NADH + 10 methyl trans undec 2 enoyl ACP => NAD + 10 methyl undecanoyl ACP  (cytosol_0)
   Note: PROTEIN_ASSOCIATION:6B07.fsa_assembly.RAST.CDS.1179

188. 6 methyl trans hept 2 enoyl ACP NAD plus oxidoreductase A specific (6B07_Kbase.sbml_R_rxn05446_c0)
   H plus + NADH + 6 methyl trans hept 2 enoyl ACP => NAD + 6 methyl heptanoyl ACP  (cytosol_0)
   Note: PROTEIN_ASSOCIATION:6B07.fsa_assembly.RAST.CDS.1179

189. S Adenosyl L methionine uroporphyrin III C methyltransferase (6B07_Kbase.sbml_R_rxn02774_c0)
   NAD + Precorrin 2 <=> 2 H plus + NADH + Sirohydrochlorin  (cytosol_0)
   Note: PROTEIN_ASSOCIATION:6B07.fsa_assembly.RAST.CDS.3038

190. Guanylate kinase (6B07_Kbase.sbml_R_rxn09562_c0)
   H plus + dATP + GMP <=> GDP + dADP  (cytosol_0)
   Note: PROTEIN_ASSOCIATION:6B07.fsa_assembly.RAST.CDS.2761

191. dATP cytidine 5 phosphotransferase (6B07_Kbase.sbml_R_rxn01128_c0)
   Cytidine + dATP <=> H plus + CMP + dADP  (cytosol_0)
   Note: PROTEIN_ASSOCIATION:6B07.fsa_assembly.RAST.CDS.252

192. Mevalonate NADP plus oxidoreductase CoA acylating (6B07_Kbase.sbml_R_rxn01501_c0)
   2 H plus + 2 NADPH + HMG CoA => CoA + 2 NADP + Mevalonic acid  (cytosol_0)
   Note: PROTEIN_ASSOCIATION:6B07.fsa_assembly.RAST.CDS.3482

193. ATP R mevalonate 5 phosphotransferase (6B07_Kbase.sbml_R_rxn01607_c0)
   ATP + Mevalonic acid => H plus + ADP + 5 phosphomevalonate  (cytosol_0)
   Note: PROTEIN_ASSOCIATION:6B07.fsa_assembly.RAST.CDS.3481

194. 2 3 Dihydroxy 3 methylpentanoate NADP plus oxidoreductase isomerizing (6B07_Kbase.sbml_R_rxn03435_c0)
   NADP + 2 3 Dihydroxy 3 methylvalerate <=> H plus + NADPH + R 3 Hydroxy 3 methyl 2 oxopentanoate  (cytosol_0)
   Note: PROTEIN_ASSOCIATION:6B07.fsa_assembly.RAST.CDS.540

195. isohexadecanoyl phosphatidylserine decarboxylase (6B07_Kbase.sbml_R_rxn10237_c0)
   2 H plus + Diisohexadecanoylphosphatidylserine => CO2 + Diisohexadecanoylphosphatidylethanolamine  (cytosol_0)
   Note: PROTEIN_ASSOCIATION:6B07.fsa_assembly.RAST.CDS.3728

196. Shikimate NADP plus 3 oxidoreductase (6B07_Kbase.sbml_R_rxn01740_c0)
   NADP + Shikimate <=> H plus + NADPH + 3 Dehydroshikimate  (cytosol_0)
   Note: PROTEIN_ASSOCIATION:6B07.fsa_assembly.RAST.CDS.198

197. Decanoyl acyl carrier protein malonyl CoA C acyltransferasedecarboxylating oxoacyl and enoyl reducing (6B07_Kbase.sbml_R_rxn05327_c0)
   2 H plus + NADH + 2E Decenoyl acp => NAD + Decanoyl ACP  (cytosol_0)
   Note: PROTEIN_ASSOCIATION:6B07.fsa_assembly.RAST.CDS.1179

198. Decanoyl acyl carrier protein malonyl acyl carrier protein C acyltransferase decarboxylating (6B07_Kbase.sbml_R_rxn05348_c0)
   Malonyl acyl carrierprotein + Decanoyl ACP => CO2 + ACP + 3 oxododecanoyl acp  (cytosol_0)
   Note: PROTEIN_ASSOCIATION:(6B07.fsa_assembly.RAST.CDS.1086 or (6B07.fsa_assembly.RAST.CDS.3153 or 6B07.fsa_assembly.RAST.CDS.3284))

199. 3R 3 Hydroxydodecanoyl acyl carrier protein NADP plus oxidoreductase (6B07_Kbase.sbml_R_rxn05340_c0)
   NADP + D 3 Hydroxydodecanoyl acp <=> NADPH + 3 oxododecanoyl acp  (cytosol_0)
   Note: PROTEIN_ASSOCIATION:6B07.fsa_assembly.RAST.CDS.791

200. Malonyl CoA acyl carrier protein S malonyltransferase (6B07_Kbase.sbml_R_rxn05465_c0)
   H plus + ACP + Malonyl CoA <=> CoA + Malonyl acyl carrierprotein  (cytosol_0)
   Note: PROTEIN_ASSOCIATION:(6B07.fsa_assembly.RAST.CDS.2339 or (6B07.fsa_assembly.RAST.CDS.1085 or 6B07.fsa_assembly.RAST.CDS.3152))

201. butyryl acyl carrier protein malonyl acyl carrier protein C acyltransferase decarboxylating (6B07_Kbase.sbml_R_rxn05346_c0)
   Butyryl ACP + Malonyl acyl carrierprotein => CO2 + ACP + 3 Oxohexanoyl acp  (cytosol_0)
   Note: PROTEIN_ASSOCIATION:(6B07.fsa_assembly.RAST.CDS.1086 or (6B07.fsa_assembly.RAST.CDS.3284 or 6B07.fsa_assembly.RAST.CDS.3153))

202. 3R 3 Hydroxyhexanoyl acyl carrier protein NADP plus oxidoreductase (6B07_Kbase.sbml_R_rxn05337_c0)
   NADP + D 3 Hydroxyhexanoyl acp <=> NADPH + 3 Oxohexanoyl acp  (cytosol_0)
   Note: PROTEIN_ASSOCIATION:6B07.fsa_assembly.RAST.CDS.791

203. laurate acyl carrier protein ligase (6B07_Kbase.sbml_R_rxn08020_c0)
   ATP + ACP + ddca => PPi + H plus + AMP + Dodecanoyl ACP  (cytosol_0)
   Note: PROTEIN_ASSOCIATION:(6B07.fsa_assembly.RAST.CDS.3152 or 6B07.fsa_assembly.RAST.CDS.1085)

204. 3 Dehydro L gulonate NADP plus 2 oxidoreductase (6B07_Kbase.sbml_R_rxn01912_c0)
   NADP + 3 Dehydro L gulonate <=> H plus + NADPH + 2 3 Dioxo L gulonate  (cytosol_0)
   Note: PROTEIN_ASSOCIATION:6B07.fsa_assembly.RAST.CDS.2627

205. N 5 Phospho D ribosylformimino 5 amino 1 5 phospho D ribosyl 4 imidazolecarboxamide ketol isomerase (6B07_Kbase.sbml_R_rxn03175_c0)
   H plus + phosphoribosylformiminoaicar phosphate <=> phosphoribulosylformimino AICAR phosphate  (cytosol_0)
   Note: PROTEIN_ASSOCIATION:6B07.fsa_assembly.RAST.CDS.801

206. R04558 (6B07_Kbase.sbml_R_rxn03135_c0)
   L Glutamine + phosphoribulosylformimino AICAR phosphate => 2 H plus + L Glutamate + AICAR + D erythro imidazol glycerol phosphate  (cytosol_0)
   Note: PROTEIN_ASSOCIATION:(6B07.fsa_assembly.RAST.CDS.799 or 6B07.fsa_assembly.RAST.CDS.803)

207. acetyl CoA L glutamate N acetyltransferase (6B07_Kbase.sbml_R_rxn00192_c0)
   Acetyl CoA + L Glutamate => H plus + CoA + N Acetyl L glutamate  (cytosol_0)
   Note: PROTEIN_ASSOCIATION:(6B07.fsa_assembly.RAST.CDS.1219 or 6B07.fsa_assembly.RAST.CDS.1189 or 6B07.fsa_assembly.RAST.CDS.392 or 6B07.fsa_assembly.RAST.CDS.2613 or 6B07.fsa_assembly.RAST.CDS.3121 or 6B07.fsa_assembly.RAST.CDS.606)

208. 2 Dehydro 3 deoxy D gluconate NAD plus 5 oxidoreductase (6B07_Kbase.sbml_R_rxn01124_c0)
   NAD + 2 keto 3 deoxygluconate <=> H plus + NADH + 2 5 Diketo 3 deoxy D gluconate  (cytosol_0)
   Note: PROTEIN_ASSOCIATION:(6B07.fsa_assembly.RAST.CDS.1629 or 6B07.fsa_assembly.RAST.CDS.1563)

209. L glutamate NAD plus oxidoreductase deaminating (6B07_Kbase.sbml_R_rxn00182_c0)
   NAD + H2O + L Glutamate <=> H plus + NADH + 2 Oxoglutarate + NH3  (cytosol_0)
   Note: PROTEIN_ASSOCIATION:6B07.fsa_assembly.RAST.CDS.1713

210. L Isoleucine 2 oxoglutarate aminotransferase (6B07_Kbase.sbml_R_rxn01575_c0)
   2 Oxoglutarate + L Isoleucine <=> L Glutamate + 3MOP  (cytosol_0)
   Note: PROTEIN_ASSOCIATION:6B07.fsa_assembly.RAST.CDS.1900

211. 5 Glutamyl peptide amino acid 5 glutamyltransferase (6B07_Kbase.sbml_R_rxn02791_c0)
   L Glutamate + L 3 Cyanoalanine <=> H2O + gamma Glutamyl beta cyanoalanine  (cytosol_0)
   Note: PROTEIN_ASSOCIATION:6B07.fsa_assembly.RAST.CDS.1119

212. L glutamate tRNAGlu ligase AMP forming (6B07_Kbase.sbml_R_rxn06937_c0)
   ATP + L Glutamate + tRNA Glu => PPi + H plus + AMP + L Glutamyl tRNA Glu  (cytosol_0)
   Note: PROTEIN_ASSOCIATION:6B07.fsa_assembly.RAST.CDS.2977

213. 4 imidazolone 5 propanoate amidohydrolase (6B07_Kbase.sbml_R_rxn01642_c0)
   H plus + H2O + 4 Imidazolone 5 propanoate => N Formimino L glutamate  (cytosol_0)
   Note: PROTEIN_ASSOCIATION:6B07.fsa_assembly.RAST.CDS.2501

214. N acetylmuramate 6 phosphate hydro lyase N acetyl D glucosamine 6 phosphate forming (6B07_Kbase.sbml_R_rxn08044_c0)
   H2O + MurNAc 6 phosphate <=> H plus + D Lactate + N Acetyl D glucosamine 6 phosphate  (cytosol_0)
   Note: PROTEIN_ASSOCIATION:(6B07.fsa_assembly.RAST.CDS.265 or 6B07.fsa_assembly.RAST.CDS.321)

215. Biotinyl 5 AMP apo carboxylase ligase AMP forming (6B07_Kbase.sbml_R_rxn06864_c0)
   Biotinyl 5 AMP + Apo carboxylase <=> H plus + AMP + Holo carboxylase  (cytosol_0)
   Note: PROTEIN_ASSOCIATION:6B07.fsa_assembly.RAST.CDS.3733

216. Ferrocytochrome c oxygen oxidoreductase (6B07_Kbase.sbml_R_rxn00058_c0)
   4 H plus + O2 + 4 Cytochrome c2 plus => 2 H2O + 4 Cytochrome c3 plus  (cytosol_0)
   Note: PROTEIN_ASSOCIATION:(6B07.fsa_assembly.RAST.CDS.2377 or 6B07.fsa_assembly.RAST.CDS.2364 or 6B07.fsa_assembly.RAST.CDS.2378 or 6B07.fsa_assembly.RAST.CDS.2363)

217. S Lactate ferricytochrome c 2 oxidoreductase (6B07_Kbase.sbml_R_rxn00145_c0)
   L Lactate + 2 Cytochrome c3 plus <=> 2 H plus + Pyruvate + 2 Cytochrome c2 plus  (cytosol_0)
   Note: PROTEIN_ASSOCIATION:6B07.fsa_assembly.RAST.CDS.1627

218. D Alanine 2 oxoglutarate aminotransferase (6B07_Kbase.sbml_R_rxn00849_c0)
   2 Oxoglutarate + D Alanine <=> Pyruvate + D Glutamate  (cytosol_0)
   Note: PROTEIN_ASSOCIATION:6B07.fsa_assembly.RAST.CDS.925

219. CTP pyruvate 2 O phosphotransferase (6B07_Kbase.sbml_R_rxn00411_c0)
   CTP + Pyruvate => H plus + CDP + Phosphoenolpyruvate  (cytosol_0)
   Note: PROTEIN_ASSOCIATION:(6B07.fsa_assembly.RAST.CDS.2504 or 6B07.fsa_assembly.RAST.CDS.3156)

220. Phosphoenolpyruvate D erythrose 4 phosphate C 1 carboxyvinyltransferase phosphate hydrolysing 2 carboxy 2 oxoethyl forming (6B07_Kbase.sbml_R_rxn01332_c0)
   Phosphoenolpyruvate + H2O + D Erythrose4 phosphate => Phosphate + DAHP  (cytosol_0)
   Note: PROTEIN_ASSOCIATION:6B07.fsa_assembly.RAST.CDS.86

221. 2 Dehydro 3 deoxy D arabino heptonate 7 phosphate phosphate lyase cyclyzing (6B07_Kbase.sbml_R_rxn02212_c0)
   DAHP => Phosphate + 5 Dehydroquinate  (cytosol_0)
   Note: PROTEIN_ASSOCIATION:(6B07.fsa_assembly.RAST.CDS.3915 or 6B07.fsa_assembly.RAST.CDS.776)

222. 3 Dehydroquinate hydro lyase (6B07_Kbase.sbml_R_rxn02213_c0)
   5 Dehydroquinate => H2O + 3 Dehydroshikimate  (cytosol_0)
   Note: PROTEIN_ASSOCIATION:6B07.fsa_assembly.RAST.CDS.3879

223. dATP pyruvate 2 O phosphotransferase (6B07_Kbase.sbml_R_rxn00840_c0)
   Pyruvate + dATP <=> H plus + Phosphoenolpyruvate + dADP  (cytosol_0)
   Note: PROTEIN_ASSOCIATION:(6B07.fsa_assembly.RAST.CDS.2504 or 6B07.fsa_assembly.RAST.CDS.3156)

224. Succinyl CoA 3 oxoadipate CoA transferase (6B07_Kbase.sbml_R_rxn02143_c0)
   5 H plus + Succinyl CoA + 3 Oxoadipate <=> Succinate + 3 Oxoadipyl CoA  (cytosol_0)
   Note: PROTEIN_ASSOCIATION:(6B07.fsa_assembly.RAST.CDS.2875 or 6B07.fsa_assembly.RAST.CDS.2876)

225. succinyl CoA acetoacetate CoA transferase (6B07_Kbase.sbml_R_rxn00290_c0)
   Succinyl CoA + Acetoacetate <=> Acetoacetyl CoA + Succinate  (cytosol_0)
   Note: PROTEIN_ASSOCIATION:(6B07.fsa_assembly.RAST.CDS.2875 or 6B07.fsa_assembly.RAST.CDS.2876)

226. N Succinyl LL 2 6 diaminoheptanedioate amidohydrolase (6B07_Kbase.sbml_R_rxn01973_c0)
   H2O + N Succinyl L 2 6 diaminopimelate <=> Succinate + LL 2 6 Diaminopimelate  (cytosol_0)
   Note: PROTEIN_ASSOCIATION:(6B07.fsa_assembly.RAST.CDS.2470 or 6B07.fsa_assembly.RAST.CDS.3751)

227. O Succinyl L homoserine succinate lyase adding cysteine (6B07_Kbase.sbml_R_rxn15395_c0)
   L Cysteine + O Succinyl L homoserine <=> H plus + Succinate + L Cystathionine  (cytosol_0)
   Note: PROTEIN_ASSOCIATION:(6B07.fsa_assembly.RAST.CDS.521 or 6B07.fsa_assembly.RAST.CDS.64 or 6B07.fsa_assembly.RAST.CDS.61)

228. GDP mannose mannophosphohydrolase (6B07_Kbase.sbml_R_rxn00639_c0)
   GDP mannose + H2O <=> 2 H plus + D Mannose1 phosphate + GMP  (cytosol_0)
   Note: PROTEIN_ASSOCIATION:6B07.fsa_assembly.RAST.CDS.1423

229. prephenate hydro lyase decarboxylating phenylpyruvate forming (6B07_Kbase.sbml_R_rxn01000_c0)
   H plus + Prephenate => CO2 + H2O + Phenylpyruvate  (cytosol_0)
   Note: PROTEIN_ASSOCIATION:(6B07.fsa_assembly.RAST.CDS.83 or 6B07.fsa_assembly.RAST.CDS.86)

230. Phenylpyruvate oxygen oxidoreductase hydroxylating decarboxylating (6B07_Kbase.sbml_R_rxn00999_c0)
   O2 + Phenylpyruvate => CO2 + 2 Hydroxyphenylacetate  (cytosol_0)
   Note: PROTEIN_ASSOCIATION:6B07.fsa_assembly.RAST.CDS.3580

231. L Phenylalanine 2 oxoglutarate aminotransferase (6B07_Kbase.sbml_R_rxn00493_c0)
   2 Oxoglutarate + L Phenylalanine <=> L Glutamate + Phenylpyruvate  (cytosol_0)
   Note: PROTEIN_ASSOCIATION:(6B07.fsa_assembly.RAST.CDS.84 or 6B07.fsa_assembly.RAST.CDS.797 or (6B07.fsa_assembly.RAST.CDS.3579 or 6B07.fsa_assembly.RAST.CDS.84 or 6B07.fsa_assembly.RAST.CDS.158 or 6B07.fsa_assembly.RAST.CDS.2871))

232. L glutamine D fructose 6 phosphate isomerase deaminating (6B07_Kbase.sbml_R_rxn00555_c0)
   D fructose 6 phosphate + L Glutamine <=> L Glutamate + D Glucosamine phosphate  (cytosol_0)
   Note: PROTEIN_ASSOCIATION:6B07.fsa_assembly.RAST.CDS.3267

233. L Cysteine 2 oxoglutarate aminotransferase (6B07_Kbase.sbml_R_rxn00647_c0)
   2 Oxoglutarate + L Cysteine <=> L Glutamate + Mercaptopyruvate  (cytosol_0)
   Note: PROTEIN_ASSOCIATION:(6B07.fsa_assembly.RAST.CDS.84 or 6B07.fsa_assembly.RAST.CDS.158 or 6B07.fsa_assembly.RAST.CDS.2871 or 6B07.fsa_assembly.RAST.CDS.3579)

234. methionyl aminopeptidase (6B07_Kbase.sbml_R_rxn12634_c0)
   H2O + gly glu L <=> Glycine + L Glutamate  (cytosol_0)
   Note: PROTEIN_ASSOCIATION:((6B07.fsa_assembly.RAST.CDS.475 or 6B07.fsa_assembly.RAST.CDS.3671) or 6B07.fsa_assembly.RAST.CDS.254 or 6B07.fsa_assembly.RAST.CDS.1857)

235. L tyrosine 2 oxoglutarate aminotransferase (6B07_Kbase.sbml_R_rxn00527_c0)
   2 Oxoglutarate + L Tyrosine <=> L Glutamate + p hydroxyphenylpyruvate  (cytosol_0)
   Note: PROTEIN_ASSOCIATION:((6B07.fsa_assembly.RAST.CDS.3579 or 6B07.fsa_assembly.RAST.CDS.84 or 6B07.fsa_assembly.RAST.CDS.158 or 6B07.fsa_assembly.RAST.CDS.2871) or 6B07.fsa_assembly.RAST.CDS.84 or 6B07.fsa_assembly.RAST.CDS.84 or 6B07.fsa_assembly.RAST.CDS.797)

236. L Glutamate ammonia ligase ADP forming (6B07_Kbase.sbml_R_rxn00187_c0)
   ATP + L Glutamate + NH3 => H plus + ADP + Phosphate + L Glutamine  (cytosol_0)
   Note: PROTEIN_ASSOCIATION:(6B07.fsa_assembly.RAST.CDS.1923 or 6B07.fsa_assembly.RAST.CDS.1924)

237. L aspartate L glutamine amido ligase AMP forming (6B07_Kbase.sbml_R_rxn00416_c0)
   ATP + H2O + L Aspartate + L Glutamine => PPi + 2 H plus + AMP + L Glutamate + L Asparagine  (cytosol_0)
   Note: PROTEIN_ASSOCIATION:6B07.fsa_assembly.RAST.CDS.2072

238. methionyl aminopeptidase (6B07_Kbase.sbml_R_rxn12640_c0)
   H2O + ala L glu L <=> L Glutamate + L Alanine  (cytosol_0)
   Note: PROTEIN_ASSOCIATION:((6B07.fsa_assembly.RAST.CDS.475 or 6B07.fsa_assembly.RAST.CDS.3671) or 6B07.fsa_assembly.RAST.CDS.254 or 6B07.fsa_assembly.RAST.CDS.1857)

239. N Formimino L glutamate formiminohydrolase (6B07_Kbase.sbml_R_rxn01639_c0)
   L Glutamate + Formamide => H2O + N Formimino L glutamate  (cytosol_0)
   Note: PROTEIN_ASSOCIATION:6B07.fsa_assembly.RAST.CDS.2503

240. gamma glutamyltranspeptidase family protein (6B07_Kbase.sbml_R_rxn02792_c0)
   H plus + L Glutamate + L 3 Cyanoalanine => CO2 + H2O + gamma Glutamyl 3 aminopropiononitrile  (cytosol_0)
   Note: PROTEIN_ASSOCIATION:6B07.fsa_assembly.RAST.CDS.1119

241. L Glutamate NADP plus oxidoreductase deaminating (6B07_Kbase.sbml_R_rxn00184_c0)
   NADP + H2O + L Glutamate <=> H plus + NADPH + 2 Oxoglutarate + NH3  (cytosol_0)
   Note: PROTEIN_ASSOCIATION:((6B07.fsa_assembly.RAST.CDS.3226 or 6B07.fsa_assembly.RAST.CDS.1713) or 6B07.fsa_assembly.RAST.CDS.1 or (6B07.fsa_assembly.RAST.CDS.3610 or 6B07.fsa_assembly.RAST.CDS.2511 or 6B07.fsa_assembly.RAST.CDS.859 or 6B07.fsa_assembly.RAST.CDS.1431 or 6B07.fsa_assembly.RAST.CDS.3768 or 6B07.fsa_assembly.RAST.CDS.2))

242. L glutamate ferredoxin oxidoreductase transaminating (6B07_Kbase.sbml_R_rxn12822_c0)
   2 L Glutamate + 2 Oxidizedferredoxin <=> 2 H plus + 2 Oxoglutarate + L Glutamine + 2 Reducedferredoxin  (cytosol_0)
   Note: PROTEIN_ASSOCIATION:6B07.fsa_assembly.RAST.CDS.567

243. L Aspartate 2 oxoglutarate aminotransferase (6B07_Kbase.sbml_R_rxn00260_c0)
   2 Oxoglutarate + L Aspartate <=> Oxaloacetate + L Glutamate  (cytosol_0)
   Note: PROTEIN_ASSOCIATION:((6B07.fsa_assembly.RAST.CDS.84 or 6B07.fsa_assembly.RAST.CDS.2871 or 6B07.fsa_assembly.RAST.CDS.158 or 6B07.fsa_assembly.RAST.CDS.3579) or 6B07.fsa_assembly.RAST.CDS.84)

244. glutathione gamma glutamylaminopeptidase (6B07_Kbase.sbml_R_rxn00350_c0)
   H2O + GSH <=> L Glutamate + Cys Gly  (cytosol_0)
   Note: PROTEIN_ASSOCIATION:6B07.fsa_assembly.RAST.CDS.1119

245. chorismate L glutamine aminotransferase (6B07_Kbase.sbml_R_rxn01257_c0)
   L Glutamine + Chorismate <=> L Glutamate + ADC  (cytosol_0)
   Note: PROTEIN_ASSOCIATION:(6B07.fsa_assembly.RAST.CDS.3758 or 6B07.fsa_assembly.RAST.CDS.51)

246. L Valine 2 oxoglutarate aminotransferase (6B07_Kbase.sbml_R_rxn00903_c0)
   2 Oxoglutarate + L Valine <=> L Glutamate + 3 Methyl 2 oxobutanoate  (cytosol_0)
   Note: PROTEIN_ASSOCIATION:6B07.fsa_assembly.RAST.CDS.1900

247. L Leucine 2 oxoglutarate aminotransferase (6B07_Kbase.sbml_R_rxn00806_c0)
   2 Oxoglutarate + L Leucine <=> L Glutamate + 4MOP  (cytosol_0)
   Note: PROTEIN_ASSOCIATION:6B07.fsa_assembly.RAST.CDS.1900

248. L Glutamate NADP plus oxidoreductase transaminating (6B07_Kbase.sbml_R_rxn00085_c0)
   NADP + 2 L Glutamate <=> H plus + NADPH + 2 Oxoglutarate + L Glutamine  (cytosol_0)
   Note: PROTEIN_ASSOCIATION:(6B07.fsa_assembly.RAST.CDS.1 and (6B07.fsa_assembly.RAST.CDS.1431 or 6B07.fsa_assembly.RAST.CDS.3768 or 6B07.fsa_assembly.RAST.CDS.3610 or 6B07.fsa_assembly.RAST.CDS.2511 or 6B07.fsa_assembly.RAST.CDS.859 or 6B07.fsa_assembly.RAST.CDS.2))

249. 2 succinyl 5 enolpyruvyl 6 hydroxy 3 cyclohexene 1 carboxylate synthase (6B07_Kbase.sbml_R_rxn11702_c0)
   H plus + 2 Oxoglutarate + Isochorismate => CO2 + 2 Succinyl 5 enolpyruvyl 6 hydroxy 3 cyclohexene 1 carboxylate  (cytosol_0)
   Note: PROTEIN_ASSOCIATION:6B07.fsa_assembly.RAST.CDS.396

250. 2 succinyl 6 hydroxy 2 4 cyclohexadiene 1 carboxylate synthase (6B07_Kbase.sbml_R_rxn11703_c0)
   2 Succinyl 5 enolpyruvyl 6 hydroxy 3 cyclohexene 1 carboxylate => Pyruvate + SHCHC  (cytosol_0)
   Note: PROTEIN_ASSOCIATION:Unknown

251. GTP pyruvate 2 O phosphotransferase (6B07_Kbase.sbml_R_rxn00304_c0)
   GTP + Pyruvate => H plus + Phosphoenolpyruvate + GDP  (cytosol_0)
   Note: PROTEIN_ASSOCIATION:(6B07.fsa_assembly.RAST.CDS.2504 or 6B07.fsa_assembly.RAST.CDS.3156)

252. dUTP cytidine 5 phosphotransferase (6B07_Kbase.sbml_R_rxn01706_c0)
   Cytidine + dUTP <=> H plus + CMP + dUDP  (cytosol_0)
   Note: PROTEIN_ASSOCIATION:6B07.fsa_assembly.RAST.CDS.252

253. Phosphatidylserine decarboxylase n C12 0 (6B07_Kbase.sbml_R_rxn09197_c0)
   2 H plus + phosphatidylserine didodecanoyl => CO2 + phosphatidylethanolamine didodecanoyl  (cytosol_0)
   Note: PROTEIN_ASSOCIATION:6B07.fsa_assembly.RAST.CDS.3728

254. 5 10 Methenyltetrahydrofolate 5 hydrolase decyclizing (6B07_Kbase.sbml_R_rxn01211_c0)
   H2O + 5 10 Methenyltetrahydrofolate <=> H plus + 10 Formyltetrahydrofolate  (cytosol_0)
   Note: PROTEIN_ASSOCIATION:6B07.fsa_assembly.RAST.CDS.2204

255. Butyryl acyl carrier protein malonyl CoA C acyltransferasedecarboxylating oxoacyl and enoyl reducing (6B07_Kbase.sbml_R_rxn05322_c0)
   2 H plus + NADH + But 2 enoyl acyl carrier protein => NAD + Butyryl ACP  (cytosol_0)
   Note: PROTEIN_ASSOCIATION:6B07.fsa_assembly.RAST.CDS.1179

256. anteisopentadecanoyl phosphatidylserine decarboxylase (6B07_Kbase.sbml_R_rxn10236_c0)
   2 H plus + Dianteisopentadecanoylphosphatidylserine => CO2 + Dianteisopentadecanoylphosphatidylethanolamine  (cytosol_0)
   Note: PROTEIN_ASSOCIATION:6B07.fsa_assembly.RAST.CDS.3728

257. Decanoyl CoA acceptor 2 3 oxidoreductase (6B07_Kbase.sbml_R_rxn03253_c0)
   H plus + FAD + Decanoyl CoA <=> FADH2 + 2E Decenoyl CoA  (cytosol_0)
   Note: PROTEIN_ASSOCIATION:(6B07.fsa_assembly.RAST.CDS.3 or 6B07.fsa_assembly.RAST.CDS.3769)

258. S Hydroxydecanoyl CoA hydro lyase (6B07_Kbase.sbml_R_rxn03245_c0)
   S Hydroxydecanoyl CoA <=> H2O + 2E Decenoyl CoA  (cytosol_0)
   Note: PROTEIN_ASSOCIATION:(6B07.fsa_assembly.RAST.CDS.972 or 6B07.fsa_assembly.RAST.CDS.2794)

259. ATP dGMP phosphotransferase (6B07_Kbase.sbml_R_rxn01509_c0)
   H plus + ATP + dGMP <=> ADP + dGDP  (cytosol_0)
   Note: PROTEIN_ASSOCIATION:6B07.fsa_assembly.RAST.CDS.2761

260. ATP dGDP phosphotransferase (6B07_Kbase.sbml_R_rxn01353_c0)
   ATP + dGDP <=> ADP + dGTP  (cytosol_0)
   Note: PROTEIN_ASSOCIATION:6B07.fsa_assembly.RAST.CDS.233

261. dGTP uridine 5 phosphotransferase (6B07_Kbase.sbml_R_rxn01370_c0)
   Uridine + dGTP <=> H plus + UMP + dGDP  (cytosol_0)
   Note: PROTEIN_ASSOCIATION:6B07.fsa_assembly.RAST.CDS.252

262. dTDP 6 deoxy L mannose NADP plus 4 oxidoreductase (6B07_Kbase.sbml_R_rxn03269_c0)
   NADP + GDP L rhamnose <=> H plus + NADPH + GDP 4 oxo L rhamnose  (cytosol_0)
   Note: PROTEIN_ASSOCIATION:6B07.fsa_assembly.RAST.CDS.2946

263. Phosphatidylserine decarboxylase n C16 1 (6B07_Kbase.sbml_R_rxn09201_c0)
   2 H plus + phosphatidylserine dihexadec 9 enoyl => CO2 + phosphatidylethanolamine dihexadec 9enoyl  (cytosol_0)
   Note: PROTEIN_ASSOCIATION:6B07.fsa_assembly.RAST.CDS.3728

264. L Kynurenine hydrolase (6B07_Kbase.sbml_R_rxn00728_c0)
   H2O + L Kynurenine <=> H plus + L Alanine + Anthranilate  (cytosol_0)
   Note: PROTEIN_ASSOCIATION:6B07.fsa_assembly.RAST.CDS.3691

265. methionyl aminopeptidase (6B07_Kbase.sbml_R_rxn12644_c0)
   H2O + ala L Thr L <=> L Alanine + L Threonine  (cytosol_0)
   Note: PROTEIN_ASSOCIATION:((6B07.fsa_assembly.RAST.CDS.475 or 6B07.fsa_assembly.RAST.CDS.3671) or 6B07.fsa_assembly.RAST.CDS.254 or 6B07.fsa_assembly.RAST.CDS.1857)

266. RXN0 6976c (6B07_Kbase.sbml_R_rxn12639_c0)
   H2O + Ala Gln <=> L Alanine + L Glutamine  (cytosol_0)
   Note: PROTEIN_ASSOCIATION:((6B07.fsa_assembly.RAST.CDS.3671 or 6B07.fsa_assembly.RAST.CDS.475) or 6B07.fsa_assembly.RAST.CDS.254 or 6B07.fsa_assembly.RAST.CDS.1857)

267. UDP N acetylmuramate L alanine ligase ADP forming (6B07_Kbase.sbml_R_rxn02286_c0)
   ATP + L Alanine + UDP MurNAc => H plus + ADP + Phosphate + UDP N acetylmuramoyl L alanine  (cytosol_0)
   Note: PROTEIN_ASSOCIATION:6B07.fsa_assembly.RAST.CDS.133

268. aldehyde dehydrogenase glyoxylate NAD (6B07_Kbase.sbml_R_rxn05734_c0)
   NAD + H2O + Glyoxalate <=> 2 H plus + NADH + Oxalate  (cytosol_0)
   Note: PROTEIN_ASSOCIATION:6B07.fsa_assembly.RAST.CDS.2057

269. 3R 3 Hydroxydecanoyl acyl carrier protein NADP plus oxidoreductase (6B07_Kbase.sbml_R_rxn05338_c0)
   NADP + R 3 Hydroxydecanoyl acyl carrier protein <=> H plus + NADPH + 3 oxodecanoyl acp  (cytosol_0)
   Note: PROTEIN_ASSOCIATION:6B07.fsa_assembly.RAST.CDS.791

270. Glutaryl CoA acceptor 2 3 oxidoreductase decarboxylating (6B07_Kbase.sbml_R_rxn01802_c0)
   H plus + FAD + Glutaryl CoA => FADH2 + CO2 + Crotonyl CoA  (cytosol_0)
   Note: PROTEIN_ASSOCIATION:(6B07.fsa_assembly.RAST.CDS.2518 or 6B07.fsa_assembly.RAST.CDS.3769)

271. 3 Isopropylmalate NAD plus oxidoreductase (6B07_Kbase.sbml_R_rxn03062_c0)
   NAD + 3 Isopropylmalate <=> H plus + NADH + 2 isopropyl 3 oxosuccinate  (cytosol_0)
   Note: PROTEIN_ASSOCIATION:(6B07.fsa_assembly.RAST.CDS.548 or 6B07.fsa_assembly.RAST.CDS.1141)

272. Nicotinate nucleotide pyrophosphate phosphoribosyltransferase carboxylating (6B07_Kbase.sbml_R_rxn02402_c0)
   H plus + PRPP + Quinolinate => PPi + CO2 + Nicotinate ribonucleotide  (cytosol_0)
   Note: PROTEIN_ASSOCIATION:6B07.fsa_assembly.RAST.CDS.1241

273. Nicotinate D ribonucleotide phosphohydrolase (6B07_Kbase.sbml_R_rxn02400_c0)
   H2O + Nicotinate ribonucleotide => Phosphate + Nicotinate D ribonucleoside  (cytosol_0)
   Note: PROTEIN_ASSOCIATION:((6B07.fsa_assembly.RAST.CDS.1188 or 6B07.fsa_assembly.RAST.CDS.1187) or 6B07.fsa_assembly.RAST.CDS.3489 or 6B07.fsa_assembly.RAST.CDS.3910)

274. Nicotinate D ribonucleoside orthophosphate ribosyltransferase (6B07_Kbase.sbml_R_rxn01647_c0)
   Phosphate + Nicotinate D ribonucleoside <=> H plus + Ribose 1 phosphate + Niacin  (cytosol_0)
   Note: PROTEIN_ASSOCIATION:(6B07.fsa_assembly.RAST.CDS.3470 or 6B07.fsa_assembly.RAST.CDS.1098)

275. sn Glycerol 3 phosphate NAD plus 2 oxidoreductase (6B07_Kbase.sbml_R_rxn00611_c0)
   NAD + Glycerol 3 phosphate <=> H plus + NADH + Glycerone phosphate  (cytosol_0)
   Note: PROTEIN_ASSOCIATION:6B07.fsa_assembly.RAST.CDS.3206

276. L Proline NADP plus 5 oxidoreductase (6B07_Kbase.sbml_R_rxn00931_c0)
   NADP + L Proline <=> 2 H plus + NADPH + 1 Pyrroline 5 carboxylate  (cytosol_0)
   Note: PROTEIN_ASSOCIATION:(6B07.fsa_assembly.RAST.CDS.3445 or 6B07.fsa_assembly.RAST.CDS.3558)

277. 5 6 7 8 tetrahydrobiopterin NAD plus oxidoreductase (6B07_Kbase.sbml_R_rxn01313_c0)
   H plus + NADH + Dihydrobiopterin <=> NAD + Tetrahydrobiopterin  (cytosol_0)
   Note: PROTEIN_ASSOCIATION:(6B07.fsa_assembly.RAST.CDS.3830 or 6B07.fsa_assembly.RAST.CDS.967 or 6B07.fsa_assembly.RAST.CDS.987 or 6B07.fsa_assembly.RAST.CDS.3761)

278. L Phenylalanine tetrahydrobiopterin oxygen oxidoreductase 4 hydroxylating (6B07_Kbase.sbml_R_rxn01315_c0)
   L Phenylalanine + O2 + Tetrahydrobiopterin => H2O + L Tyrosine + Dihydrobiopterin  (cytosol_0)
   Note: PROTEIN_ASSOCIATION:6B07.fsa_assembly.RAST.CDS.3638

279. Gly Try aminopeptidase (6B07_Kbase.sbml_R_rxn12847_c0)
   H2O + Gly Tyr <=> Glycine + L Tyrosine  (cytosol_0)
   Note: PROTEIN_ASSOCIATION:((6B07.fsa_assembly.RAST.CDS.475 or 6B07.fsa_assembly.RAST.CDS.3671) or 6B07.fsa_assembly.RAST.CDS.254 or 6B07.fsa_assembly.RAST.CDS.1857)

280. RXN0 6983c (6B07_Kbase.sbml_R_rxn12646_c0)
   H2O + Gly Gln <=> Glycine + L Glutamine  (cytosol_0)
   Note: PROTEIN_ASSOCIATION:((6B07.fsa_assembly.RAST.CDS.3671 or 6B07.fsa_assembly.RAST.CDS.475) or 6B07.fsa_assembly.RAST.CDS.254 or 6B07.fsa_assembly.RAST.CDS.1857)

281. Gly Cys aminopeptidase (6B07_Kbase.sbml_R_rxn12844_c0)
   H2O + Gly Cys <=> Glycine + L Cysteine  (cytosol_0)
   Note: PROTEIN_ASSOCIATION:((6B07.fsa_assembly.RAST.CDS.475 or 6B07.fsa_assembly.RAST.CDS.3671) or 6B07.fsa_assembly.RAST.CDS.254 or 6B07.fsa_assembly.RAST.CDS.1857)

282. Gly Leu aminopeptidase (6B07_Kbase.sbml_R_rxn12845_c0)
   H2O + Gly Leu <=> Glycine + L Leucine  (cytosol_0)
   Note: PROTEIN_ASSOCIATION:((6B07.fsa_assembly.RAST.CDS.3671 or 6B07.fsa_assembly.RAST.CDS.475) or 6B07.fsa_assembly.RAST.CDS.254 or 6B07.fsa_assembly.RAST.CDS.1857)

283. L cysteinylglycine dipeptidase (6B07_Kbase.sbml_R_rxn00650_c0)
   H2O + Cys Gly <=> Glycine + L Cysteine  (cytosol_0)
   Note: PROTEIN_ASSOCIATION:((6B07.fsa_assembly.RAST.CDS.3671 or 6B07.fsa_assembly.RAST.CDS.475) or 6B07.fsa_assembly.RAST.CDS.254 or 6B07.fsa_assembly.RAST.CDS.1857)

284. 5 Phospho D ribosylamine glycine ligase ADP forming (6B07_Kbase.sbml_R_rxn02895_c0)
   ATP + Glycine + 5 Phosphoribosylamine => H plus + ADP + Phosphate + GAR  (cytosol_0)
   Note: PROTEIN_ASSOCIATION:6B07.fsa_assembly.RAST.CDS.2937

285. R04326 (6B07_Kbase.sbml_R_rxn03005_c0)
   2 H plus + Tetrahydrofolate + N Formyl GAR <=> H2O + 5 10 Methenyltetrahydrofolate + GAR  (cytosol_0)
   Note: PROTEIN_ASSOCIATION:(6B07.fsa_assembly.RAST.CDS.3151 or 6B07.fsa_assembly.RAST.CDS.297)

286. 5 10 methylenetetrahydrofolate NADP plus oxidoreductase (6B07_Kbase.sbml_R_rxn00907_c0)
   NADP + 5 10 Methylenetetrahydrofolate <=> NADPH + 5 10 Methenyltetrahydrofolate  (cytosol_0)
   Note: PROTEIN_ASSOCIATION:6B07.fsa_assembly.RAST.CDS.2204

287. S Aminomethyldihydrolipoylprotein 6S tetrahydrofolate aminomethyltransferase ammonia forming (6B07_Kbase.sbml_R_rxn01652_c0)
   H2O + 5 10 Methenyltetrahydrofolate <=> H plus + 5 Formyltetrahydrofolate  (cytosol_0)
   Note: PROTEIN_ASSOCIATION:6B07.fsa_assembly.RAST.CDS.1158

288. isopentadecanoyl phosphatidylserine decarboxylase (6B07_Kbase.sbml_R_rxn10235_c0)
   2 H plus + Diisopentadecanoylphosphatidylserine => CO2 + Diisopentadecanoylphosphatidylethanolamine  (cytosol_0)
   Note: PROTEIN_ASSOCIATION:6B07.fsa_assembly.RAST.CDS.3728

289. S hydroxydecanoyl CoA NAD plus oxidoreductase (6B07_Kbase.sbml_R_rxn03244_c0)
   NAD + S Hydroxydecanoyl CoA <=> H plus + NADH + 3 Oxodecanoyl CoA  (cytosol_0)
   Note: PROTEIN_ASSOCIATION:6B07.fsa_assembly.RAST.CDS.1312

290. D Altronate NAD plus 3 oxidoreductase (6B07_Kbase.sbml_R_rxn01857_c0)
   NAD + D Altronate <=> H plus + NADH + D Tagaturonate  (cytosol_0)
   Note: PROTEIN_ASSOCIATION:(6B07.fsa_assembly.RAST.CDS.1607 or 6B07.fsa_assembly.RAST.CDS.1607)

291. meso 2 6 diaminoheptanedioate carboxy lyase L lysine forming (6B07_Kbase.sbml_R_rxn00313_c0)
   H plus + meso 2 6 Diaminopimelate => CO2 + L Lysine  (cytosol_0)
   Note: PROTEIN_ASSOCIATION:(6B07.fsa_assembly.RAST.CDS.1538 or 6B07.fsa_assembly.RAST.CDS.1855)

292. L lysine 8 amino 7 oxononanoate aminotransferase (6B07_Kbase.sbml_R_rxn40439_c0)
   L Lysine + 8 Amino 7 oxononanoate <=> 7 8 Diaminononanoate + Allysine  (cytosol_0)
   Note: PROTEIN_ASSOCIATION:6B07.fsa_assembly.RAST.CDS.3283

293. S Adenosyl L methionine 8 amino 7 oxononanoate aminotransferase (6B07_Kbase.sbml_R_rxn02312_c0)
   S Adenosyl L methionine + 8 Amino 7 oxononanoate <=> 7 8 Diaminononanoate + S Adenosyl 4 methylthio 2 oxobutanoate  (cytosol_0)
   Note: PROTEIN_ASSOCIATION:6B07.fsa_assembly.RAST.CDS.3283